One subsystem of AGORA2 Streptococcus agalactiae BSU174, a genome-scale metabolic model of Streptococcus agalactiae BSU174, version 2.01: 11 reactions and 16 genes.

1. 3-deoxy-D-arabino-heptulosonate 7-phosphate synthetase, EC 4.1.2.15
   D-Erythrose 4-phosphate + H2O + Phosphoenolpyruvate => 2-Dehydro-3-deoxy-D-arabino-heptonate 7-phosphate + phosphate  (cytosol)
   Genes: unknown genes and SAG0107_RS113070

2. 3-dehydroquinate synthase, EC 4.2.3.4
   2-Dehydro-3-deoxy-D-arabino-heptonate 7-phosphate => 3-Dehydroquinate + phosphate  (cytosol)
   Genes: WP_001195733.1 or SAG0107_RS120015

3. 3-dehydroquinate dehydratase, irreversible, EC 4.2.1.10
   3-Dehydroquinate => 3-Dehydroshikimate + H2O  (cytosol)
   Genes: SAG0107_RS120010 or WP_000589161.1

4. shikimate dehydrogenase, EC 1.1.1.25
   3-Dehydroshikimate + H+ + NADPH <=> NADP+ + Shikimate  (cytosol)
   Genes: SAG0107_RS113040 or WP_001086864.1

5. shikimate kinase, EC 2.7.1.71
   ATP + Shikimate => ADP + H+ + Shikimate 5-phosphate  (cytosol)
   Genes: 1105234.3.1190_1.peg

6. 3-phosphoshikimate 1-carboxyvinyltransferase, EC 2.5.1.19
   Phosphoenolpyruvate + Shikimate 5-phosphate <=> 5-O-(1-Carboxyvinyl)-3-phosphoshikimate + phosphate  (cytosol)
   Genes: 1105234.3.1189.peg

7. chorismate synthase, EC 4.2.3.5
   5-O-(1-Carboxyvinyl)-3-phosphoshikimate => chorismate + phosphate  (cytosol)
   Genes: 1105234.3.101_9.peg

8. chorismate mutase, EC 5.4.99.5
   chorismate => Prephenate  (cytosol)
   Genes: 1105234.3.345_10.peg or 1105234.3.996_10.peg

9. L-arogenate:2-oxoglutarate aminotransferase, EC 2.6.1.57
   L-Arogenate + Oxaloacetate <=> L-aspartate + Prephenate  (cytosol)
   Genes: 1105234.3.403_18.peg or 1105234.3.982_21.peg

10. Phenylalanine Transaminase, EC 2.6.1.1, 2.6.1.42, 2.6.1.5, 2.6.1.57, 2.6.1.58, 2.6.1.9
   2-Oxoglutarate + L-phenylalanine <=> L-glutamate + keto-phenylpyruvate  (cytosol)
   Genes: 1105234.3.403_18.peg or 1105234.3.982_21.peg

11. L-Phenylalanine Carboxy-Lyase, EC 4.1.1.28, 4.1.1.53
   H+ + L-phenylalanine => CO2 + 2-phenylethanamine  (cytosol)
   Genes: WP_000019267.1 or SAG0107_RS111555

Subsystem: Phenylalanine metabolism